bin_022 (David-Lee86/min-com-choc): adenine salvage
Organism: an organism or community that the file does not name
3 reactions and 1 gene.

1. AMP:pyrophosphate phosphoribosyltransferase
   adenine + 5-phospho-α-D-ribose 1-diphosphate → AMP + diphosphate  (cytosol)

2. Adenine aminohydrolase
   H+ + H2O + adenine → ammonium + hypoxanthine  (cytosol)
   Genes: bin_022_contig31_47164_48861_+

3. IMP:pyrophosphate phosphoribosyltransferase
   hypoxanthine + 5-phospho-α-D-ribose 1-diphosphate → IMP + diphosphate  (cytosol)